One subsystem of filtered-Reactions.tbl (DriesClose/Validation-PaRMMoSaHN), a genome-scale metabolic model of an organism or community that the file does not name: 3 reactions and 2 genes.

- ATP + Formate + Tetrahydrofolate -> Phosphate + ADP + 10-Formyltetrahydrofolate in the cytosol. Formate:tetrahydrofolate ligase (ADP-forming) (EC 6.3.4.3), encoded by MAHDIM_05765.
- H2O + 5-10-Methenyltetrahydrofolate <-> H+ + 10-Formyltetrahydrofolate in the cytosol. 5,10-Methenyltetrahydrofolate 5-hydrolase(decyclizing) (EC 3.5.4.9), encoded by MAHDIM_05015.
- NADP + 5-10-Methylenetetrahydrofolate <-> NADPH + 5-10-Methenyltetrahydrofolate in the cytosol. 5,10-methylenetetrahydrofolate:NADP+ oxidoreductase (EC 1.5.1.5), encoded by MAHDIM_05015.

Subsystem: LWP-GS